A KEGG organism pathway
Organism: Chlamydia trachomatis L1/224 (Prokaryotes > Bacteria > Chlamydiota > Chlamydia) (part 1 of 3)
Genes are placed on KEGG's reference pathway by orthology. The organism may not use every step.

Reaction sequence 1:
Step 1: Acetyl-[acyl-carrier protein] + Malonyl-[acyl-carrier protein] <=> Acetoacetyl-[acp]. Acetyl-[acyl-carrier protein] + Malonyl-[acyl-carrier protein] <=> Acetoacetyl-[acp] + CO2 + Acyl-carrier protein (R04355, EC 2.3.1.179). Catalysed by 3-oxoacyl-[acyl-carrier-protein] synthase II: L1224_00819.
Step 2: Acetoacetyl-[acp] <=> (3R)-3-Hydroxybutanoyl-[acyl-carrier protein]. (3R)-3-Hydroxybutanoyl-[acyl-carrier protein] + NADP+ <=> Acetoacetyl-[acp] + NADPH + H+ (R04533, EC 1.1.1.100). Catalysed by 3-oxoacyl-[acyl-carrier protein] reductase: L1224_00242.
Step 3: (3R)-3-Hydroxybutanoyl-[acyl-carrier protein] <=> But-2-enoyl-[acyl-carrier protein]. (3R)-3-Hydroxybutanoyl-[acyl-carrier protein] <=> But-2-enoyl-[acyl-carrier protein] + H2O (R04428, EC 4.2.1.59). Catalysed by 3-hydroxyacyl-[acyl-carrier-protein] dehydratase: L1224_00559.
Step 4: But-2-enoyl-[acyl-carrier protein] <=> Butyryl-[acp]. Butyryl-[acp] + NAD+ <=> But-2-enoyl-[acyl-carrier protein] + NADH + H+ (R04429, EC 1.3.1.9). Catalysed by enoyl-[acyl-carrier protein] reductase I: L1224_00105. Alternatively: Butyryl-[acp] + NADP+ <=> But-2-enoyl-[acyl-carrier protein] + NADPH + H+ (R04430, EC 1.3.1.10). Catalysed by enoyl-[acyl-carrier protein] reductase I: L1224_00105.
Step 5: Butyryl-[acp] + Malonyl-[acyl-carrier protein] <=> 3-Oxohexanoyl-[acp]. Butyryl-[acp] + Malonyl-[acyl-carrier protein] <=> 3-Oxohexanoyl-[acp] + CO2 + Acyl-carrier protein (R04952, EC 2.3.1.179). Catalysed by 3-oxoacyl-[acyl-carrier-protein] synthase II: L1224_00819.
Step 6: 3-Oxohexanoyl-[acp] <=> (3R)-3-Hydroxyhexanoyl-[acyl-carrier protein]. (3R)-3-Hydroxyhexanoyl-[acyl-carrier protein] + NADP+ <=> 3-Oxohexanoyl-[acp] + NADPH + H+ (R04953, EC 1.1.1.100). Catalysed by 3-oxoacyl-[acyl-carrier protein] reductase: L1224_00242.
Step 7: (3R)-3-Hydroxyhexanoyl-[acyl-carrier protein] <=> trans-Hex-2-enoyl-[acp]. (3R)-3-Hydroxyhexanoyl-[acyl-carrier protein] <=> trans-Hex-2-enoyl-[acp] + H2O (R04954, EC 4.2.1.59). Catalysed by 3-hydroxyacyl-[acyl-carrier-protein] dehydratase: L1224_00559.
Step 8: trans-Hex-2-enoyl-[acp] <=> Hexanoyl-[acp]. Hexanoyl-[acp] + NAD+ <=> trans-Hex-2-enoyl-[acp] + NADH + H+ (R04955, EC 1.3.1.9). Catalysed by enoyl-[acyl-carrier protein] reductase I: L1224_00105. Alternatively: Hexanoyl-[acp] + NADP+ <=> trans-Hex-2-enoyl-[acp] + NADPH + H+ (R04956, EC 1.3.1.10). Catalysed by enoyl-[acyl-carrier protein] reductase I: L1224_00105.
Step 9: Hexanoyl-[acp] + Malonyl-[acyl-carrier protein] <=> 3-Oxooctanoyl-[acp]. Hexanoyl-[acp] + Malonyl-[acyl-carrier protein] <=> 3-Oxooctanoyl-[acp] + CO2 + Acyl-carrier protein (R04957, EC 2.3.1.179). Catalysed by 3-oxoacyl-[acyl-carrier-protein] synthase II: L1224_00819.
Step 10: 3-Oxooctanoyl-[acp] <=> (3R)-3-Hydroxyoctanoyl-[acyl-carrier protein]. (3R)-3-Hydroxyoctanoyl-[acyl-carrier protein] + NADP+ <=> 3-Oxooctanoyl-[acp] + NADPH + H+ (R04536, EC 1.1.1.100). Catalysed by 3-oxoacyl-[acyl-carrier protein] reductase: L1224_00242.
Step 11: (3R)-3-Hydroxyoctanoyl-[acyl-carrier protein] <=> trans-Oct-2-enoyl-[acp]. (3R)-3-Hydroxyoctanoyl-[acyl-carrier protein] <=> trans-Oct-2-enoyl-[acp] + H2O (R04537, EC 4.2.1.59). Catalysed by 3-hydroxyacyl-[acyl-carrier-protein] dehydratase: L1224_00559.
Step 12: trans-Oct-2-enoyl-[acp] <=> Octanoyl-[acp]. Octanoyl-[acp] + NAD+ <=> trans-Oct-2-enoyl-[acp] + NADH + H+ (R04958, EC 1.3.1.9). Catalysed by enoyl-[acyl-carrier protein] reductase I: L1224_00105. Alternatively: Octanoyl-[acp] + NADP+ <=> trans-Oct-2-enoyl-[acp] + NADPH + H+ (R04959, EC 1.3.1.10). Catalysed by enoyl-[acyl-carrier protein] reductase I: L1224_00105.
Step 13: Octanoyl-[acp] + Malonyl-[acyl-carrier protein] <=> 3-Oxodecanoyl-[acp]. Octanoyl-[acp] + Malonyl-[acyl-carrier protein] <=> 3-Oxodecanoyl-[acp] + CO2 + Acyl-carrier protein (R04960, EC 2.3.1.179). Catalysed by 3-oxoacyl-[acyl-carrier-protein] synthase II: L1224_00819.
Step 14: 3-Oxodecanoyl-[acp] <=> (3R)-3-Hydroxydecanoyl-[acyl-carrier protein]. (3R)-3-Hydroxydecanoyl-[acyl-carrier protein] + NADP+ <=> 3-Oxodecanoyl-[acp] + NADPH (R04534, EC 1.1.1.100). Catalysed by 3-oxoacyl-[acyl-carrier protein] reductase: L1224_00242.
Step 15: (3R)-3-Hydroxydecanoyl-[acyl-carrier protein] <=> trans-Dec-2-enoyl-[acp]. (3R)-3-Hydroxydecanoyl-[acyl-carrier protein] <=> trans-Dec-2-enoyl-[acp] + H2O (R04535, EC 4.2.1.59). Catalysed by 3-hydroxyacyl-[acyl-carrier-protein] dehydratase: L1224_00559.
Step 16: trans-Dec-2-enoyl-[acp] <=> Decanoyl-[acp]. Decanoyl-[acp] + NAD+ <=> trans-Dec-2-enoyl-[acp] + NADH + H+ (R04961, EC 1.3.1.9). Catalysed by enoyl-[acyl-carrier protein] reductase I: L1224_00105. Alternatively: Decanoyl-[acp] + NADP+ <=> trans-Dec-2-enoyl-[acp] + NADPH + H+ (R04962, EC 1.3.1.10). Catalysed by enoyl-[acyl-carrier protein] reductase I: L1224_00105.
Step 17: Decanoyl-[acp] + Malonyl-[acyl-carrier protein] <=> 3-Oxododecanoyl-[acp]. Decanoyl-[acp] + Malonyl-[acyl-carrier protein] <=> 3-Oxododecanoyl-[acp] + CO2 + Acyl-carrier protein (R04963, EC 2.3.1.179). Catalysed by 3-oxoacyl-[acyl-carrier-protein] synthase II: L1224_00819.
Step 18: 3-Oxododecanoyl-[acp] <=> (3R)-3-Hydroxydodecanoyl-[acyl-carrier protein]. (3R)-3-Hydroxydodecanoyl-[acyl-carrier protein] + NADP+ <=> 3-Oxododecanoyl-[acp] + NADPH + H+ (R04964, EC 1.1.1.100). Catalysed by 3-oxoacyl-[acyl-carrier protein] reductase: L1224_00242.
Step 19: (3R)-3-Hydroxydodecanoyl-[acyl-carrier protein] <=> trans-Dodec-2-enoyl-[acp]. (3R)-3-Hydroxydodecanoyl-[acyl-carrier protein] <=> trans-Dodec-2-enoyl-[acp] + H2O (R04965, EC 4.2.1.59). Catalysed by 3-hydroxyacyl-[acyl-carrier-protein] dehydratase: L1224_00559.
Step 20: trans-Dodec-2-enoyl-[acp] <=> Dodecanoyl-[acyl-carrier protein]. Dodecanoyl-[acyl-carrier protein] + NAD+ <=> trans-Dodec-2-enoyl-[acp] + NADH + H+ (R04724, EC 1.3.1.9). Catalysed by enoyl-[acyl-carrier protein] reductase I: L1224_00105. Alternatively: Dodecanoyl-[acyl-carrier protein] + NADP+ <=> trans-Dodec-2-enoyl-[acp] + NADPH + H+ (R04725, EC 1.3.1.10). Catalysed by enoyl-[acyl-carrier protein] reductase I: L1224_00105.
Step 21: Dodecanoyl-[acyl-carrier protein] + Malonyl-[acyl-carrier protein] <=> 3-Oxotetradecanoyl-[acp]. Dodecanoyl-[acyl-carrier protein] + Malonyl-[acyl-carrier protein] <=> 3-Oxotetradecanoyl-[acp] + CO2 + Acyl-carrier protein (R04726, EC 2.3.1.179). Catalysed by 3-oxoacyl-[acyl-carrier-protein] synthase II: L1224_00819.
Step 22: 3-Oxotetradecanoyl-[acp] <=> (3R)-3-Hydroxytetradecanoyl-[acyl-carrier protein]. (3R)-3-Hydroxytetradecanoyl-[acyl-carrier protein] + NADP+ <=> 3-Oxotetradecanoyl-[acp] + NADPH + H+ (R04566, EC 1.1.1.100). Catalysed by 3-oxoacyl-[acyl-carrier protein] reductase: L1224_00242.
Step 23: (3R)-3-Hydroxytetradecanoyl-[acyl-carrier protein] <=> trans-Tetradec-2-enoyl-[acp]. (3R)-3-Hydroxytetradecanoyl-[acyl-carrier protein] <=> trans-Tetradec-2-enoyl-[acp] + H2O (R04568, EC 4.2.1.59). Catalysed by 3-hydroxyacyl-[acyl-carrier-protein] dehydratase: L1224_00559.
Step 24: trans-Tetradec-2-enoyl-[acp] <=> Tetradecanoyl-[acp]. Tetradecanoyl-[acp] + NAD+ <=> trans-Tetradec-2-enoyl-[acp] + NADH + H+ (R04966, EC 1.3.1.9). Catalysed by enoyl-[acyl-carrier protein] reductase I: L1224_00105. Alternatively: Tetradecanoyl-[acp] + NADP+ <=> trans-Tetradec-2-enoyl-[acp] + NADPH + H+ (R04967, EC 1.3.1.10). Catalysed by enoyl-[acyl-carrier protein] reductase I: L1224_00105.
Step 25: Tetradecanoyl-[acp] + Malonyl-[acyl-carrier protein] <=> 3-Oxohexadecanoyl-[acp]. Tetradecanoyl-[acp] + Malonyl-[acyl-carrier protein] <=> 3-Oxohexadecanoyl-[acp] + CO2 + Acyl-carrier protein (R04968, EC 2.3.1.179). Catalysed by 3-oxoacyl-[acyl-carrier-protein] synthase II: L1224_00819.
Step 26: 3-Oxohexadecanoyl-[acp] <=> (3R)-3-Hydroxypalmitoyl-[acyl-carrier protein]. (3R)-3-Hydroxypalmitoyl-[acyl-carrier protein] + NADP+ <=> 3-Oxohexadecanoyl-[acp] + NADPH + H+ (R04543, EC 1.1.1.100). Catalysed by 3-oxoacyl-[acyl-carrier protein] reductase: L1224_00242.
Step 27: (3R)-3-Hydroxypalmitoyl-[acyl-carrier protein] <=> trans-Hexadec-2-enoyl-[acp]. (3R)-3-Hydroxypalmitoyl-[acyl-carrier protein] <=> trans-Hexadec-2-enoyl-[acp] + H2O (R04544, EC 4.2.1.59). Catalysed by 3-hydroxyacyl-[acyl-carrier-protein] dehydratase: L1224_00559.
Step 28: trans-Hexadec-2-enoyl-[acp] <=> Hexadecanoyl-[acp]. Hexadecanoyl-[acp] + NAD+ <=> trans-Hexadec-2-enoyl-[acp] + NADH + H+ (R04969, EC 1.3.1.9). Catalysed by enoyl-[acyl-carrier protein] reductase I: L1224_00105. Alternatively: Hexadecanoyl-[acp] + NADP+ <=> trans-Hexadec-2-enoyl-[acp] + NADPH + H+ (R04970, EC 1.3.1.10). Catalysed by enoyl-[acyl-carrier protein] reductase I: L1224_00105.

Reaction sequence 2:
Step 1: beta-D-Glucose 6-phosphate <=> D-Glucono-1,5-lactone 6-phosphate. beta-D-Glucose 6-phosphate + NADP+ <=> D-Glucono-1,5-lactone 6-phosphate + NADPH + H+ (R02736, EC 1.1.1.363, 1.1.1.49). Catalysed by glucose-6-phosphate 1-dehydrogenase: L1224_00186. Alternatively: beta-D-Glucose 6-phosphate + NAD+ <=> D-Glucono-1,5-lactone 6-phosphate + NADH + H+ (R10907, EC 1.1.1.363). Catalysed by glucose-6-phosphate 1-dehydrogenase: L1224_00186.
Step 2: D-Glucono-1,5-lactone 6-phosphate <=> 6-Phospho-D-gluconate. D-Glucono-1,5-lactone 6-phosphate + H2O <=> 6-Phospho-D-gluconate (R02035, EC 3.1.1.31). Catalysed by 6-phosphogluconolactonase: L1224_00187.
Step 3: 6-Phospho-D-gluconate <=> D-Ribulose 5-phosphate. 6-Phospho-D-gluconate + NADP+ <=> D-Ribulose 5-phosphate + CO2 + NADPH + H+ (R01528, EC 1.1.1.44). Catalysed by 6-phosphogluconate dehydrogenase: L1224_00066. Alternatively: 6-Phospho-D-gluconate + NAD+ <=> D-Ribulose 5-phosphate + CO2 + NADH + H+ (R10221, EC 1.1.1.343). Catalysed by 6-phosphogluconate dehydrogenase: L1224_00066.
Step 4: D-Ribulose 5-phosphate <=> D-Xylulose 5-phosphate (R01529, EC 5.1.3.1). Catalysed by ribulose-phosphate 3-epimerase: L1224_00123.
Step 5: From the product of step 3: D-Ribulose 5-phosphate <=> D-Ribose 5-phosphate. D-Ribose 5-phosphate <=> D-Ribulose 5-phosphate (R01056, EC 5.3.1.6). Catalysed by ribose 5-phosphate isomerase A: L1224_00216.
Step 6: D-Ribose 5-phosphate + D-Xylulose 5-phosphate <=> Sedoheptulose 7-phosphate + D-Glyceraldehyde 3-phosphate. Sedoheptulose 7-phosphate + D-Glyceraldehyde 3-phosphate <=> D-Ribose 5-phosphate + D-Xylulose 5-phosphate (R01641, EC 2.2.1.1). Catalysed by transketolase: L1224_00798.
Step 7: Sedoheptulose 7-phosphate + D-Glyceraldehyde 3-phosphate <=> D-Erythrose 4-phosphate + D-Fructose 6-phosphate (R08575, EC 2.2.1.2). Catalysed by transaldolase: L1224_00318.
Step 8: D-Erythrose 4-phosphate + D-Xylulose 5-phosphate <=> D-Fructose 6-phosphate + D-Glyceraldehyde 3-phosphate. D-Fructose 6-phosphate + D-Glyceraldehyde 3-phosphate <=> D-Erythrose 4-phosphate + D-Xylulose 5-phosphate (R01067, EC 2.2.1.1). Catalysed by transketolase: L1224_00798.
Step 9: D-Fructose 6-phosphate <=> alpha-D-Glucose 6-phosphate. alpha-D-Glucose 6-phosphate <=> D-Fructose 6-phosphate (R13199, EC 5.3.1.9). Catalysed by glucose-6-phosphate isomerase: L1224_00392.
Step 10: alpha-D-Glucose 6-phosphate <=> beta-D-Glucose 6-phosphate (R02739, EC 5.3.1.9). Catalysed by glucose-6-phosphate isomerase: L1224_00392.

Reaction sequence 3:
Step 1: L-Glutamate <=> L-Glutamyl-tRNA(Glu). tRNA(Glu) + L-Glutamate + ATP <=> L-Glutamyl-tRNA(Glu) + Diphosphate + AMP (R05578, EC 6.1.1.17). Catalysed by glutamyl-tRNA synthetase: L1224_00465.
Step 2: L-Glutamyl-tRNA(Glu) <=> (S)-4-Amino-5-oxopentanoate. L-Glutamyl-tRNA(Glu) + NADPH + H+ <=> (S)-4-Amino-5-oxopentanoate + tRNA(Glu) + NADP+ (R04109, EC 1.2.1.70). Catalysed by glutamyl-tRNA reductase: L1224_00697.
Step 3: (S)-4-Amino-5-oxopentanoate <=> 5-Aminolevulinate. 5-Aminolevulinate <=> (S)-4-Amino-5-oxopentanoate (R02272, EC 5.4.3.8). Catalysed by glutamate-1-semialdehyde 2,1-aminomutase: L1224_00213.
Step 4: 5-Aminolevulinate <=> Porphobilinogen. 2 5-Aminolevulinate <=> Porphobilinogen + 2 H2O (R00036, EC 4.2.1.24). Catalysed by porphobilinogen synthase: L1224_00665.
Step 5: Porphobilinogen <=> Hydroxymethylbilane. 4 Porphobilinogen + H2O <=> Hydroxymethylbilane + 4 Ammonia (R00084, EC 2.5.1.61). Catalysed by hydroxymethylbilane synthase: L1224_00304.
Step 6: Hydroxymethylbilane <=> Uroporphyrinogen III. Hydroxymethylbilane <=> Uroporphyrinogen III + H2O (R03165, EC 4.2.1.75). Catalysed by uroporphyrinogen-III synthase: L1224_00452.
Step 7: Uroporphyrinogen III <=> Coproporphyrinogen III. Uroporphyrinogen III <=> Coproporphyrinogen III + 4 CO2 (R03197, EC 4.1.1.37). Catalysed by uroporphyrinogen decarboxylase: L1224_00792.
Step 8: Coproporphyrinogen III <=> Protoporphyrinogen IX. Coproporphyrinogen III + 2 S-Adenosyl-L-methionine <=> Protoporphyrinogen IX + 2 CO2 + 2 L-Methionine + 2 5'-Deoxyadenosine (R06895, EC 1.3.98.3). Catalysed by oxygen-independent coproporphyrinogen III oxidase: L1224_00791.
Step 9: Protoporphyrinogen IX <=> Protoporphyrin. Protoporphyrinogen IX + 3 Oxygen <=> Protoporphyrin + 3 Hydrogen peroxide (R03222, EC 1.3.3.4). Catalysed by protoporphyrinogen/coproporphyrinogen III oxidase: L1224_00790.
Step 10: Protoporphyrin <=> Heme. Protoporphyrin + Fe2+ <=> Heme + 2 H+ (R00310, EC 4.98.1.1). Catalysed by protoporphyrin/coproporphyrin ferrochelatase: L1224_00510.

Reaction sequence 4 (genes listed for only part of it):
Step 1: GTP <=> 2,5-Diamino-6-(5-phospho-D-ribosylamino)pyrimidin-4(3H)-one. GTP + 4 H2O <=> Formate + 2,5-Diamino-6-(5-phospho-D-ribosylamino)pyrimidin-4(3H)-one + 2 Orthophosphate (R00425, EC 3.5.4.25). Catalysed by 3,4-dihydroxy 2-butanone 4-phosphate synthase / GTP cyclohydrolase II: L1224_00772.
Step 2: 2,5-Diamino-6-(5-phospho-D-ribosylamino)pyrimidin-4(3H)-one <=> Dihydroneopterin phosphate. 2,5-Diamino-6-(5-phospho-D-ribosylamino)pyrimidin-4(3H)-one <=> Dihydroneopterin phosphate + H2O (R11072, EC 4.2.1.160). Catalysed by 2,5-diamino-6-(5-phospho-D-ribosylamino)pyrimidin-4(3H)-one isomerase/dehydratase: L1224_00337.
Step 3: Dihydroneopterin phosphate <=> 7,8-Dihydroneopterin. Reaction R04621. No gene is listed for this step.
Step 4: 7,8-Dihydroneopterin <=> 6-(Hydroxymethyl)-7,8-dihydropterin. 7,8-Dihydroneopterin <=> Glycolaldehyde + 6-(Hydroxymethyl)-7,8-dihydropterin (R03504, EC 4.1.2.25). Catalysed by 7,8-dihydroneopterin aldolase/epimerase/oxygenase: L1224_00645.
Step 5: 6-(Hydroxymethyl)-7,8-dihydropterin <=> 6-Hydroxymethyl-7,8-dihydropterin diphosphate. ATP + 6-(Hydroxymethyl)-7,8-dihydropterin <=> AMP + 6-Hydroxymethyl-7,8-dihydropterin diphosphate (R03503, EC 2.7.6.3). Catalysed by 2-amino-4-hydroxy-6-hydroxymethyldihydropteridine diphosphokinase / dihydropteroate synthase: L1224_00644.
Step 6: From the product of step 4: 6-(Hydroxymethyl)-7,8-dihydropterin <=> Dihydropteroate. 6-(Hydroxymethyl)-7,8-dihydropterin + 4-Aminobenzoate <=> Dihydropteroate + H2O (R03066, EC 2.5.1.15). Catalysed by 2-amino-4-hydroxy-6-hydroxymethyldihydropteridine diphosphokinase / dihydropteroate synthase: L1224_00644.
Step 7: From the product of step 5: 6-Hydroxymethyl-7,8-dihydropterin diphosphate <=> Dihydropteroate. 6-Hydroxymethyl-7,8-dihydropterin diphosphate + 4-Aminobenzoate <=> Diphosphate + Dihydropteroate (R03067, EC 2.5.1.15). Catalysed by 2-amino-4-hydroxy-6-hydroxymethyldihydropteridine diphosphokinase / dihydropteroate synthase: L1224_00644.
Step 8: Dihydropteroate <=> Dihydrofolate. ATP + Dihydropteroate + L-Glutamate <=> ADP + Orthophosphate + Dihydrofolate (R02237, EC 6.3.2.12, 6.3.2.17). Catalysed by dihydrofolate synthase / folylpolyglutamate synthase: L1224_00642.
Step 9: Dihydrofolate <=> Tetrahydrofolate. Tetrahydrofolate + NAD+ <=> Dihydrofolate + NADH + H+ (R00936, EC 1.5.1.3). Catalysed by dihydrofolate reductase: L1224_00643. Alternatively: Tetrahydrofolate + NADP+ <=> Dihydrofolate + NADPH + H+ (R00939, EC 1.5.1.3). Catalysed by dihydrofolate reductase: L1224_00643.

Reaction sequence 5:
Step 1: ADP <=> dADP. dADP + Thioredoxin disulfide + H2O <=> Thioredoxin + ADP (R02017, EC 1.17.4.1). Catalysed by ribonucleoside-diphosphate reductase alpha chain: L1224_00881; ribonucleoside-diphosphate reductase beta chain: L1224_00882.
Step 2: dADP <=> dATP. ATP + dADP <=> ADP + dATP (R01137, EC 2.7.4.6). Catalysed by nucleoside-diphosphate kinase: L1224_00526.
Step 3: New starting compound: GDP <=> dGDP. dGDP + Thioredoxin disulfide + H2O <=> GDP + Thioredoxin (R02019, EC 1.17.4.1). Catalysed by ribonucleoside-diphosphate reductase alpha chain: L1224_00881; ribonucleoside-diphosphate reductase beta chain: L1224_00882.
Step 4: dGDP <=> dGTP. ATP + dGDP <=> ADP + dGTP (R01857, EC 2.7.4.6). Catalysed by nucleoside-diphosphate kinase: L1224_00526.
Step 5: New starting compound: CDP <=> dCDP. dCDP + Thioredoxin disulfide + H2O <=> Thioredoxin + CDP (R02024, EC 1.17.4.1). Catalysed by ribonucleoside-diphosphate reductase alpha chain: L1224_00881; ribonucleoside-diphosphate reductase beta chain: L1224_00882.
Step 6: dCDP <=> dCTP. ATP + dCDP <=> ADP + dCTP (R02326, EC 2.7.4.6). Catalysed by nucleoside-diphosphate kinase: L1224_00526.
Step 7: New starting compound: UDP <=> dUDP. dUDP + Thioredoxin disulfide + H2O <=> Thioredoxin + UDP (R02018, EC 1.17.4.1). Catalysed by ribonucleoside-diphosphate reductase alpha chain: L1224_00881; ribonucleoside-diphosphate reductase beta chain: L1224_00882.
Step 8: dUDP <=> dUTP. ATP + dUDP <=> ADP + dUTP (R02331, EC 2.7.4.6). Catalysed by nucleoside-diphosphate kinase: L1224_00526.

Reaction sequence 6:
Step 1: Phosphoenolpyruvate + D-Erythrose 4-phosphate <=> 2-Dehydro-3-deoxy-D-arabino-heptonate 7-phosphate. Phosphoenolpyruvate + D-Erythrose 4-phosphate + H2O <=> 2-Dehydro-3-deoxy-D-arabino-heptonate 7-phosphate + Orthophosphate (R01826, EC 2.5.1.54). Catalysed by 3-deoxy-7-phosphoheptulonate synthase: L1224_00396.
Step 2: 2-Dehydro-3-deoxy-D-arabino-heptonate 7-phosphate <=> 3-Dehydroquinate. 2-Dehydro-3-deoxy-D-arabino-heptonate 7-phosphate <=> 3-Dehydroquinate + Orthophosphate (R03083, EC 4.2.3.4). Catalysed by 3-dehydroquinate synthase: L1224_00383.
Step 3: 3-Dehydroquinate <=> 3-Dehydroshikimate. 3-Dehydroquinate <=> 3-Dehydroshikimate + H2O (R03084, EC 4.2.1.10). Catalysed by 3-dehydroquinate dehydratase / shikimate dehydrogenase: L1224_00384.
Step 4: 3-Dehydroshikimate <=> Shikimate. Shikimate + NADP+ <=> 3-Dehydroshikimate + NADPH + H+ (R02413, EC 1.1.1.25). Catalysed by 3-dehydroquinate dehydratase / shikimate dehydrogenase: L1224_00384.
Step 5: Shikimate <=> Shikimate 3-phosphate. ATP + Shikimate <=> ADP + Shikimate 3-phosphate (R02412, EC 2.7.1.71). Catalysed by shikimate kinase: L1224_00381.
Step 6: Shikimate 3-phosphate <=> 5-O-(1-Carboxyvinyl)-3-phosphoshikimate. Phosphoenolpyruvate + Shikimate 3-phosphate <=> Orthophosphate + 5-O-(1-Carboxyvinyl)-3-phosphoshikimate (R03460, EC 2.5.1.19). Catalysed by 3-phosphoshikimate 1-carboxyvinyltransferase: L1224_00380.
Step 7: 5-O-(1-Carboxyvinyl)-3-phosphoshikimate <=> Chorismate. 5-O-(1-Carboxyvinyl)-3-phosphoshikimate <=> Chorismate + Orthophosphate (R01714, EC 4.2.3.5). Catalysed by chorismate synthase: L1224_00382.

Reaction sequence 7:
Step 1: Glycerone phosphate <=> D-Glyceraldehyde 3-phosphate. D-Glyceraldehyde 3-phosphate <=> Glycerone phosphate (R01015, EC 5.3.1.1). Catalysed by triosephosphate isomerase (TIM): L1224_00338.
Step 2: D-Glyceraldehyde 3-phosphate <=> 3-Phospho-D-glyceroyl phosphate. D-Glyceraldehyde 3-phosphate + Orthophosphate + NAD+ <=> 3-Phospho-D-glyceroyl phosphate + NADH + H+ (R01061, EC 1.2.1.12). Catalysed by glyceraldehyde 3-phosphate dehydrogenase (phosphorylating): L1224_00532.
Step 3: 3-Phospho-D-glyceroyl phosphate <=> 3-Phospho-D-glycerate. ATP + 3-Phospho-D-glycerate <=> ADP + 3-Phospho-D-glyceroyl phosphate (R01512, EC 2.7.2.3). Catalysed by phosphoglycerate kinase: L1224_00733.
Step 4: 3-Phospho-D-glycerate <=> 2-Phospho-D-glycerate. 2-Phospho-D-glycerate <=> 3-Phospho-D-glycerate (R01518, EC 5.4.2.11). Catalysed by 2,3-bisphosphoglycerate-dependent phosphoglycerate mutase: L1224_00763.
Step 5: 2-Phospho-D-glycerate <=> Phosphoenolpyruvate. 2-Phospho-D-glycerate <=> Phosphoenolpyruvate + H2O (R00658, EC 4.2.1.11). Catalysed by enolase 1/2/3: L1224_00615.
Step 6: Phosphoenolpyruvate <=> Pyruvate. ATP + Pyruvate <=> ADP + Phosphoenolpyruvate (R00200, EC 2.7.1.40). Catalysed by pyruvate kinase: L1224_00343.

Reaction sequence 8:
Step 1: UMP <=> UDP. ATP + UMP <=> ADP + UDP (R00158, EC 2.7.4.22). Catalysed by uridylate kinase: L1224_00716.
Step 2: UDP <=> UTP. ATP + UDP <=> ADP + UTP (R00156, EC 2.7.4.6). Catalysed by nucleoside-diphosphate kinase: L1224_00526.
Step 3: UTP <=> CTP. ATP + UTP + Ammonia <=> ADP + Orthophosphate + CTP (R00571, EC 6.3.4.2). Catalysed by CTP synthase: L1224_00184. Alternatively: ATP + UTP + L-Glutamine + H2O <=> ADP + Orthophosphate + CTP + L-Glutamate (R00573, EC 6.3.4.2). Catalysed by CTP synthase: L1224_00184.
Step 4: CTP <=> CDP. ATP + CDP <=> ADP + CTP (R00570, EC 2.7.4.6). Catalysed by nucleoside-diphosphate kinase: L1224_00526.

Reaction sequence 9:
Step 1: 2-Oxoglutarate + Enzyme N6-(lipoyl)lysine => [Dihydrolipoyllysine-residue succinyltransferase] S-succinyldihydrolipoyllysine. 2-Oxoglutarate + Thiamin diphosphate <=> 3-Carboxy-1-hydroxypropyl-ThPP + CO2 (R00621, EC 1.2.4.2). Catalysed by 2-oxoglutarate dehydrogenase E1 component: L1224_00056. Then: 3-Carboxy-1-hydroxypropyl-ThPP + Enzyme N6-(lipoyl)lysine <=> [Dihydrolipoyllysine-residue succinyltransferase] S-succinyldihydrolipoyllysine + Thiamin diphosphate (R03316, EC 1.2.4.2). Catalysed by 2-oxoglutarate dehydrogenase E1 component: L1224_00056. Alternatively: 2-Oxoglutarate + Enzyme N6-(lipoyl)lysine <=> [Dihydrolipoyllysine-residue succinyltransferase] S-succinyldihydrolipoyllysine + CO2 (R01700, EC 1.2.4.2). Catalysed by 2-oxoglutarate dehydrogenase E1 component: L1224_00056.
Step 2: [Dihydrolipoyllysine-residue succinyltransferase] S-succinyldihydrolipoyllysine => Succinyl-CoA + Enzyme N6-(dihydrolipoyl)lysine. Succinyl-CoA + Enzyme N6-(dihydrolipoyl)lysine <=> CoA + [Dihydrolipoyllysine-residue succinyltransferase] S-succinyldihydrolipoyllysine (R02570, EC 2.3.1.61). Catalysed by 2-oxoglutarate dehydrogenase E2 component (dihydrolipoamide succinyltransferase): L1224_00057, L1224_00415.
Step 3: Enzyme N6-(dihydrolipoyl)lysine <=> Enzyme N6-(lipoyl)lysine. Enzyme N6-(dihydrolipoyl)lysine + NAD+ <=> Enzyme N6-(lipoyl)lysine + NADH + H+ (R07618, EC 1.8.1.4). Catalysed by dihydrolipoyl dehydrogenase: L1224_00585.
Step 4: Succinyl-CoA <=> Succinate. ATP + Succinate + CoA <=> ADP + Orthophosphate + Succinyl-CoA (R00405, EC 6.2.1.5). Catalysed by succinyl-CoA synthetase alpha subunit: L1224_00876; succinyl-CoA synthetase beta subunit: L1224_00875.
Step 5: Succinate <=> Fumarate. Quinone + Succinate <=> Hydroquinone + Fumarate (R02164, EC 1.3.5.1). Catalysed by succinate dehydrogenase flavoprotein subunit: L1224_00620; succinate dehydrogenase iron-sulfur subunit: L1224_00619; succinate dehydrogenase cytochrome b subunit: L1224_00621.
Step 6: Fumarate <=> (S)-Malate. (S)-Malate <=> Fumarate + H2O (R01082, EC 4.2.1.2). Catalysed by fumarate hydratase, class II: L1224_00913.
Step 7: (S)-Malate <=> Oxaloacetate. (S)-Malate + NAD+ <=> Oxaloacetate + NADH + H+ (R00342, EC 1.1.1.37). Catalysed by malate dehydrogenase: L1224_00390.

Reaction sequence 10 (genes listed for only part of it):
Step 1: Acetyl-CoA <=> Malonyl-CoA. ATP + Acetyl-CoA + HCO3- <=> ADP + Orthophosphate + Malonyl-CoA (R00742, EC 6.4.1.2). Catalysed by acetyl-CoA carboxylase, biotin carboxylase subunit: L1224_00126; acetyl-CoA carboxylase carboxyl transferase subunit alpha: L1224_00270; acetyl-CoA carboxylase carboxyl transferase subunit beta: L1224_00298; acetyl-CoA carboxylase biotin carboxyl carrier protein: L1224_00125.
Step 2: Malonyl-CoA <=> Malonyl-[acyl-carrier protein]. Malonyl-CoA + Acyl-carrier protein <=> CoA + Malonyl-[acyl-carrier protein] (R01626, EC 2.3.1.39). Catalysed by [acyl-carrier-protein] S-malonyltransferase: L1224_00243.
Step 3: From the substrate of step 1: Acetyl-CoA <=> Acetyl-[acyl-carrier protein]. Reaction R01624. No gene is listed for this step.
Step 4: Acetyl-[acyl-carrier protein] + Malonyl-[acyl-carrier protein] <=> Acetoacetyl-[acp]. Reaction R04355 (L1224_00819), as in step 1 of reaction sequence 1.
Alternative to steps 3-4: Acetyl-CoA + Malonyl-[acyl-carrier protein] <=> Acetoacetyl-[acp]. Acetyl-CoA + Malonyl-[acyl-carrier protein] <=> Acetoacetyl-[acp] + CoA + CO2 (R10707, EC 2.3.1.180). Catalysed by 3-oxoacyl-[acyl-carrier-protein] synthase III: L1224_00244.

Reaction sequence 11:
Step 1: D-Fructose 6-phosphate <=> D-Glucosamine 6-phosphate. L-Glutamine + D-Fructose 6-phosphate <=> L-Glutamate + D-Glucosamine 6-phosphate (R00768, EC 2.6.1.16). Catalysed by glutamine---fructose-6-phosphate transaminase (isomerizing): L1224_00869.
Step 2: D-Glucosamine 6-phosphate <=> alpha-D-Glucosamine 1-phosphate. alpha-D-Glucosamine 1-phosphate <=> D-Glucosamine 6-phosphate (R02060, EC 5.4.2.10). Catalysed by phosphoglucosamine mutase: L1224_00868.
Step 3: alpha-D-Glucosamine 1-phosphate <=> N-Acetyl-alpha-D-glucosamine 1-phosphate. Acetyl-CoA + alpha-D-Glucosamine 1-phosphate <=> CoA + N-Acetyl-alpha-D-glucosamine 1-phosphate (R05332, EC 2.3.1.157). Catalysed by glucosamine-1-phosphate N-acetyltransferase: L1224_00660.
Step 4: N-Acetyl-alpha-D-glucosamine 1-phosphate <=> UDP-N-acetyl-alpha-D-glucosamine. UTP + N-Acetyl-alpha-D-glucosamine 1-phosphate <=> Diphosphate + UDP-N-acetyl-alpha-D-glucosamine (R00416, EC 2.7.7.23). Catalysed by UDP-N-acetylglucosamine/UDP-N-acetylgalactosamine diphosphorylase: L1224_00756.

Reaction sequence 12:
Step 1: Phosphatidate <=> CDP-diacylglycerol. CTP + Phosphatidate <=> Diphosphate + CDP-diacylglycerol (R01799, EC 2.7.7.41). Catalysed by phosphatidate cytidylyltransferase: L1224_00471.
Step 2: CDP-diacylglycerol <=> Phosphatidylserine. CDP-diacylglycerol + L-Serine <=> CMP + Phosphatidylserine (R01800, EC 2.7.8.8). Catalysed by CDP-diacylglycerol---serine O-phosphatidyltransferase: L1224_00880.
Step 3: Phosphatidylserine <=> Phosphatidylethanolamine. Phosphatidylserine <=> Phosphatidylethanolamine + CO2 (R02055, EC 4.1.1.65). Catalysed by phosphatidylserine decarboxylase: L1224_00739.

Reaction sequence 13 (genes listed for only part of it):
Step 1: D-Glucose 1-phosphate <=> UDP-glucose. Reaction R00289. No gene is listed for this step.
Step 2: UDP-glucose <=> Amylose. Reaction R00292. No gene is listed for this step.
Step 3: From the substrate of step 1: D-Glucose 1-phosphate <=> ADP-glucose. ATP + D-Glucose 1-phosphate <=> Diphosphate + ADP-glucose (R00948, EC 2.7.7.27). Catalysed by glucose-1-phosphate adenylyltransferase: L1224_00514.
Step 4: ADP-glucose <=> Amylose. ADP-glucose + Amylose <=> ADP + Amylose (R02421, EC 2.4.1.21). Catalysed by starch synthase: L1224_00847.
Step 5: Amylose <=> Starch (R02110, EC 2.4.1.18). Catalysed by 1,4-alpha-glucan branching enzyme: L1224_00926.

Reaction sequence 14 (genes listed for only part of it):
Step 1: CO2 + D-Ribulose 1,5-bisphosphate <=> 3-Phospho-D-glycerate. Reaction R00024. No gene is listed for this step.
Step 2: 3-Phospho-D-glycerate <=> 3-Phospho-D-glyceroyl phosphate. Reaction R01512 (L1224_00733), as in step 3 of reaction sequence 7.
Step 3: 3-Phospho-D-glyceroyl phosphate <=> D-Glyceraldehyde 3-phosphate. Reaction R01061 (L1224_00532), as in step 2 of reaction sequence 7.
Step 4: D-Glyceraldehyde 3-phosphate <=> Glycerone phosphate. Reaction R01015 (L1224_00338), as in step 1 of reaction sequence 7.
Step 5: D-Glyceraldehyde 3-phosphate + Glycerone phosphate <=> D-Fructose 1,6-bisphosphate. D-Fructose 1,6-bisphosphate <=> Glycerone phosphate + D-Glyceraldehyde 3-phosphate (R01068, EC 4.1.2.13). Catalysed by fructose-bisphosphate aldolase, class I: L1224_00218.
Step 6: D-Fructose 1,6-bisphosphate <=> D-Fructose 6-phosphate. Reaction R00762. No gene is listed for this step.
Step 7: D-Fructose 6-phosphate + D-Glyceraldehyde 3-phosphate <=> D-Erythrose 4-phosphate + D-Xylulose 5-phosphate. Reaction R01067 (L1224_00798), as in step 8 of reaction sequence 2.
Step 8: D-Erythrose 4-phosphate + Glycerone phosphate <=> Sedoheptulose 1,7-bisphosphate. Sedoheptulose 1,7-bisphosphate <=> Glycerone phosphate + D-Erythrose 4-phosphate (R01829, EC 4.1.2.13). Catalysed by fructose-bisphosphate aldolase, class I: L1224_00218.
Step 9: From the product of step 7: D-Erythrose 4-phosphate + D-Fructose 6-phosphate <=> Sedoheptulose 7-phosphate + D-Glyceraldehyde 3-phosphate. Reaction R08575 (L1224_00318), as in step 7 of reaction sequence 2.
Step 10: From the product of step 8: Sedoheptulose 1,7-bisphosphate <=> Sedoheptulose 7-phosphate. Reaction R01845. No gene is listed for this step.
Step 11: Sedoheptulose 7-phosphate + D-Glyceraldehyde 3-phosphate <=> D-Ribose 5-phosphate + D-Xylulose 5-phosphate. Reaction R01641 (L1224_00798), as in step 6 of reaction sequence 2.

This pathway is Metabolic pathways - Chlamydia trachomatis L1/224.
KEGG pathway ctlx01100
Class: Pathway map
